. (ModelSEED/MicrobiomeNotebooks): archaetidylserine and archaetidylethanolamine biosynthesis
Organism: Solobacterium moorei DSM 22971
4 reactions.
The model file names no subsystems; reactions are grouped by the subsystem or pathway that their identifiers have in BiGG, VMH, KEGG or MetaCyc, so a group may be only a fragment of its pathway.

1. rxn44084_c0, EC 2.7.7.67
   (2S)-2,3-bis{[(3R,7R,11R)-3,7,11,15-tetramethylhexadecyl]oxy}propyl phosphate + CTP => 5'-O-[({[(2S)-2,3-bis{[(3R,7R,11R)-3,7,11,15-tetramethylhexadecyl]oxy}propoxy]phosphinato}oxy)phosphinato]cytidine + PPi  (cytosol)

2. rxn41413_c0, EC 2.7.8.38
   L-Serine + 5'-O-[({[(2S)-2,3-bis{[(3R,7R,11R)-3,7,11,15-tetramethylhexadecyl]oxy}propoxy]phosphinato}oxy)phosphinato]cytidine => CMP + H+ + (2S,8S,13R,17R,21R)-2-azaniumyl-13,17,21,25-tetramethyl-5-oxido-8-{[(3R,7R,11R)-3,7,11,15-tetramethylhexadecyl]oxy}-4,6,10-trioxa-5-phosphahexacosan-1-oate 5-oxide  (cytosol)

3. rxn45998_c0
   H+ + (2S,8S,13R,17R,21R)-2-azaniumyl-13,17,21,25-tetramethyl-5-oxido-8-{[(3R,7R,11R)-3,7,11,15-tetramethylhexadecyl]oxy}-4,6,10-trioxa-5-phosphahexacosan-1-oate 5-oxide => CO2 + 2,3-O-phytanyl-sn-glycero-1-phosphoethanolamine  (cytosol)

4. archaetidylserine decarboxylase (rxn21234_c0)
   H+ + (2S,8S,12E,16E,20E)-2-azaniumyl-13,17,21,25-tetramethyl-5-oxido-8-{[(2E,6E,10E)-3,7,11,15-tetramethylhexadeca-2,6,10,14-tetraen-1-yl]oxy}-4,6,10-trioxa-5-phosphahexacosa-12,16,20,24-tetraen-1-oate 5-oxide => CO2 + 2,3-bis-O-geranylgeranyl-sn-glycero-1-phosphoethanolamine  (cytosol)